One subsystem of Bordetella_SEED_model (BioSystemsUM/merlinv4_paper), a genome-scale metabolic model of an organism or community that the file does not name: 17 reactions and 19 genes.
The model file names no subsystems; reactions are grouped by the subsystem or pathway that their identifiers have in BiGG, VMH, KEGG or MetaCyc, so a group may be only a fragment of its pathway.

reaction | equation | compartment | EC | gene rule | PMID
5-Amino-2-oxopentanoate:2-oxoglutarate aminotransferase | 2-Oxoglutarate + L-histidinol-phosphate <-> L-Glutamate + imidazole acetol-phosphate | cytosol_0 | 2.6.1.9 | (BP2194 or BP3769) and BP2194 | -
N-Formyl-L-glutamate amidohydrolase | H2O + N-Formyl-L-glutamate <-> L-Glutamate + Formate | cytosol_0 | 3.5.1.68 | BP2725 | -
N-Formimino-L-glutamate formiminohydrolase | L-Glutamate + Formamide -> H2O + N-Formimino-L-glutamate | cytosol_0 | 3.5.3.8 | BP3416 | -
5-Formiminotetrahydrofolate:L-glutamate N-formiminotransferase | L-Glutamate + 5-Formiminotetrahydrofolate <-> Tetrahydrofolate + N-Formimino-L-glutamate | cytosol_0 | 2.1.2.5 | BP0551 | -
N-Formyl-L-aspartate amidohydrolase | H2O + N-Formyl-L-aspartate <-> L-Aspartate + Formate | cytosol_0 | 3.5.1.15, 3.5.1.8 | BP3506 | -
1 5 phospho D ribosyl ATP diphosphate phospho alpha D ribosyl transferase | ATP + PRPP -> PPi + H+ + Phosphoribosyl-ATP | cytosol_0 | 2.4.2.17 | unknown gene and BP2189 | -
Phosphoribosyl-ATP pyrophosphohydrolase | H2O + Phosphoribosyl-ATP -> PPi + 2 H+ + Phosphoribosyl-AMP | cytosol_0 | 3.6.1.31 | BP3775 and BP3774 | -
1-(5-phospho-D-ribosyl)-AMP 1,6-hydrolase | H2O + Phosphoribosyl-AMP <-> phosphoribosylformiminoaicar-phosphate | cytosol_0 | 3.5.4.19 | BP3775 and BP3774 | -
N 5 Phospho D ribosylformimino 5 amino 1 5 phospho D ribosyl 4 imidazolecarboxamide ketol isomerase | H+ + phosphoribosylformiminoaicar-phosphate <-> phosphoribulosylformimino-AICAR-phosphate | cytosol_0 | 5.3.1.16 | BP3772 | -
Imidazole-glycerol-3-phosphate synthase | L-Glutamine + phosphoribulosylformimino-AICAR-phosphate -> L-Glutamate + 2 H+ + D-erythro-imidazol-glycerol-phosphate + AICAR | cytosol_0 | 2.4.2.-, 4.1.3.-, 4.3.2.10 | BP3773 and unknown gene | -
D-erythro-1-(Imidazol-4-yl)glycerol 3-phosphate hydro-lyase | D-erythro-imidazol-glycerol-phosphate -> H2O + imidazole acetol-phosphate | cytosol_0 | 4.2.1.19 | BP3770 | -
L-Histidinol-phosphate phosphohydrolase | H2O + L-histidinol-phosphate -> Phosphate + L-Histidinol | cytosol_0 | 3.1.3.15 | BP0035 | -
L-Histidinol:NAD+ oxidoreductase | NAD + L-Histidinol <-> NADH + H+ + L-Histidinal | cytosol_0 | 1.1.1.23 | BP3768 or BP3768 | -
L-Histidinal:NAD+ oxidoreductase | H2O + NAD + L-Histidinal -> NADH + 2 H+ + L-Histidine | cytosol_0 | 1.1.1.23 | BP3768 or BP3768 | -
L histidine carboxy lyase histamine forming | H+ + L-Histidine <-> CO2 + Histamine | cytosol_0 | 4.1.1.22, 4.1.1.28 | BP0215 | -
4-imidazolone-5-propanoate amidohydrolase | H2O + H+ + 4-Imidazolone-5-propanoate -> N-Formimino-L-glutamate | cytosol_0 | 3.5.2.7 | BP0538 | -
Imidazole acetaldehyde:NAD+ oxidoreductase | H2O + NAD + Imidazole acetaldehyde -> NADH + 2 H+ + 4-Imidazoleacetate | cytosol_0 | 1.2.1.3 | BP0360 or BP2157 or BP2303 | -

Subsystem: Histidine metabolism